Metabolic pathways - Billgrantia tianxiuensis (part 5 of 8)
KEGG pathway htx01100
Organism: Billgrantia tianxiuensis (Prokaryotes > Bacteria > other Gammaproteobacteria > Billgrantia)
The steps and any description are KEGG's general ones. This genome's genes are matched to them by orthology.
Only part of this genome's gene assignments is listed here.

C10-C20 isoprenoid biosynthesis, bacteria (module M00364, partly present)
(1) Dimethylallyl diphosphate + Isopentenyl diphosphate <=> Geranyl diphosphate. Dimethylallyl diphosphate + Isopentenyl diphosphate <=> Diphosphate + Geranyl diphosphate (R01658, EC 2.5.1.1). Catalysed by geranylgeranyl diphosphate synthase, type II: EKK97_00620.
(2) Geranyl diphosphate + Isopentenyl diphosphate <=> trans,trans-Farnesyl diphosphate. Geranyl diphosphate + Isopentenyl diphosphate <=> Diphosphate + trans,trans-Farnesyl diphosphate (R02003, EC 2.5.1.10). Catalysed by geranylgeranyl diphosphate synthase, type II: EKK97_00620.
(3) trans,trans-Farnesyl diphosphate + Isopentenyl diphosphate <=> Geranylgeranyl diphosphate. trans,trans-Farnesyl diphosphate + Isopentenyl diphosphate <=> Diphosphate + Geranylgeranyl diphosphate (R02061, EC 2.5.1.29). Catalysed by geranylgeranyl diphosphate synthase, type II: EKK97_00620.

C1-unit interconversion, prokaryotes (module M00140, partly present)
(1) Tetrahydrofolate <=> 5,10-Methylenetetrahydrofolate. Reaction R00945 (EKK97_01560, EKK97_17300), as in step 4 of module M00975.
(2) 5,10-Methylenetetrahydrofolate <=> 5,10-Methenyltetrahydrofolate. 5,10-Methylenetetrahydrofolate + NADP+ <=> 5,10-Methenyltetrahydrofolate + NADPH (R01220, EC 1.5.1.5). Catalysed by methylenetetrahydrofolate dehydrogenase (NADP+) / methenyltetrahydrofolate cyclohydrolase: folD (EKK97_01175), folD (EKK97_11380).
(3) 5,10-Methenyltetrahydrofolate <=> 10-Formyltetrahydrofolate. 5,10-Methenyltetrahydrofolate + H2O <=> 10-Formyltetrahydrofolate + H+ (R01655, EC 3.5.4.9). Catalysed by methylenetetrahydrofolate dehydrogenase (NADP+) / methenyltetrahydrofolate cyclohydrolase: folD.
(4) 10-Formyltetrahydrofolate <=> Tetrahydrofolate. Reaction R00943.

Histidine degradation, histidine => N-formiminoglutamate => glutamate (module M00045, partly present)
(1) L-Histidine <=> Urocanate. L-Histidine <=> Urocanate + Ammonia (R01168, EC 4.3.1.3). Catalysed by histidine ammonia-lyase: hutH (EKK97_11125), EKK97_11130, EKK97_17590.
(2) Urocanate <=> 4-Imidazolone-5-propanoate. Reaction R02914.
(3) 4-Imidazolone-5-propanoate <=> N-Formimino-L-glutamate. 4-Imidazolone-5-propanoate + H2O <=> N-Formimino-L-glutamate (R02288, EC 3.5.2.7). Catalysed by imidazolonepropionase: EKK97_11150.
(4) N-Formimino-L-glutamate <=> N-Formyl-L-glutamate. Reaction R02286.
(5) N-Formyl-L-glutamate <=> L-Glutamate. Reaction R00525.
Alternative to steps 4-5: N-Formimino-L-glutamate <=> L-Glutamate. N-Formimino-L-glutamate + H2O <=> L-Glutamate + Formamide (R02285, EC 3.5.3.8). Catalysed by formiminoglutamase: EKK97_11145.

Assimilatory sulfate reduction, sulfate => H2S (module M00176, partly present)
(1) Sulfate <=> Adenylyl sulfate. ATP + Sulfate <=> Diphosphate + Adenylyl sulfate (R00529, EC 2.7.7.4). Catalysed by bifunctional enzyme CysN/CysC: cysN (EKK97_12830); sulfate adenylyltransferase subunit 1: cysN (EKK97_16845); sulfate adenylyltransferase subunit 2: cysD (EKK97_12840), cysD (EKK97_16850).
(2) Adenylyl sulfate <=> 3'-Phosphoadenylyl sulfate. ATP + Adenylyl sulfate <=> ADP + 3'-Phosphoadenylyl sulfate (R00509, EC 2.7.1.25). Catalysed by bifunctional enzyme CysN/CysC: cysN.
(3) 3'-Phosphoadenylyl sulfate <=> Sulfite. Thioredoxin + 3'-Phosphoadenylyl sulfate <=> Thioredoxin disulfide + Sulfite + Adenosine 3',5'-bisphosphate (R02021, EC 1.8.4.8). Catalysed by phosphoadenosine phosphosulfate reductase: EKK97_16010.
(4) Sulfite <=> Hydrogen sulfide. Reaction R00858 or R00859.

Isoleucine biosynthesis, pyruvate => 2-oxobutanoate (module M00535, partly present)
(1) Pyruvate <=> (R)-2-Methylmalate. Reaction R07399.
(2) (R)-2-Methylmalate <=> 2-Methylmaleate. (R)-2-Methylmalate <=> 2-Methylmaleate + H2O (R03896, EC 4.2.1.35). Catalysed by 3-isopropylmalate/(R)-2-methylmalate dehydratase large subunit: leuC; 3-isopropylmalate/(R)-2-methylmalate dehydratase small subunit: leuD.
(3) 2-Methylmaleate <=> D-erythro-3-Methylmalate. 2-Methylmaleate + H2O <=> D-erythro-3-Methylmalate (R03898, EC 4.2.1.35). Catalysed by 3-isopropylmalate/(R)-2-methylmalate dehydratase large subunit: leuC; 3-isopropylmalate/(R)-2-methylmalate dehydratase small subunit: leuD.
(4) D-erythro-3-Methylmalate <=> 2-Oxobutanoate. 2-Oxobutanoate + CO2 + NADH + H+ <=> D-erythro-3-Methylmalate + NAD+ (R00994, EC 1.1.1.85). Catalysed by 3-isopropylmalate dehydrogenase: leuB.

Catechol ortho-cleavage, catechol => 3-oxoadipate (module M00568, partly present)
(1) Catechol <=> cis,cis-Muconate. Reaction R00817.
(2) cis,cis-Muconate <=> (S)-5-Oxo-2,5-dihydrofuran-2-acetate (R06989, EC 5.5.1.1). Catalysed by muconate cycloisomerase: EKK97_21125.
(3) (S)-5-Oxo-2,5-dihydrofuran-2-acetate <=> 2-Oxo-2,3-dihydrofuran-5-acetate (R06990, EC 5.3.3.4). Catalysed by muconolactone D-isomerase: catC (EKK97_21120).
(4) 2-Oxo-2,3-dihydrofuran-5-acetate <=> 3-Oxoadipate. 2-Oxo-2,3-dihydrofuran-5-acetate + H2O <=> 3-Oxoadipate (R02991, EC 3.1.1.24). Catalysed by 3-oxoadipate enol-lactonase / 4-carboxymuconolactone decarboxylase: EKK97_21440.

Galacturonate degradation, bacteria, galacturonate => pyruvate + glyceraldehyde-3P (module M00631, partly present)
(1) D-Galacturonate <=> D-Tagaturonate (R01983, EC 5.3.1.12). Catalysed by glucuronate isomerase: EKK97_06750.
(2) D-Tagaturonate <=> D-Altronate. Reaction R02555.
(3) D-Altronate <=> 2-Dehydro-3-deoxy-D-gluconate. D-Altronate <=> 2-Dehydro-3-deoxy-D-gluconate + H2O (R01540, EC 4.2.1.7). Catalysed by altronate hydrolase: EKK97_12565.
(4) 2-Dehydro-3-deoxy-D-gluconate <=> 2-Dehydro-3-deoxy-6-phospho-D-gluconate. Reaction R01541.
(5) 2-Dehydro-3-deoxy-6-phospho-D-gluconate <=> Pyruvate + D-Glyceraldehyde 3-phosphate. Reaction R05605 (EKK97_17500), as in step 5 of module M00061.

Cysteine biosynthesis, methionine => cysteine (module M00609, partly present)
(1) L-Methionine <=> S-Adenosyl-L-methionine. Orthophosphate + Diphosphate + S-Adenosyl-L-methionine <=> ATP + L-Methionine + H2O (R00177, EC 2.5.1.6). Catalysed by S-adenosylmethionine synthetase: EKK97_02385.
(2) S-Adenosyl-L-methionine <=> S-Adenosyl-L-homocysteine. Reaction R10404.
(3) S-Adenosyl-L-homocysteine <=> S-Ribosyl-L-homocysteine. S-Adenosyl-L-homocysteine + H2O <=> S-Ribosyl-L-homocysteine + Adenine (R00194, EC 3.2.2.9). Catalysed by adenosylhomocysteine nucleosidase: mtnN (EKK97_11375).
(4) S-Ribosyl-L-homocysteine <=> L-Homocysteine. S-Ribosyl-L-homocysteine <=> (S)-4,5-Dihydroxypentane-2,3-dione + L-Homocysteine (R01291, EC 4.4.1.21). Catalysed by S-ribosylhomocysteine lyase: EKK97_03915.
(5) L-Homocysteine <=> L-Cystathionine. Reaction R10305.
(6) L-Cystathionine <=> L-Cysteine. Reaction R01001.

Guanine ribonucleotide degradation, GMP => Urate (module M00959, partly present)
(1) GMP <=> Guanosine. GMP + H2O <=> Guanosine + Orthophosphate (R01227, EC 3.1.3.5). Catalysed by 5'-nucleotidase: EKK97_19120; 5'/3'-nucleotidase: surE.
(2) Guanosine <=> Guanine. Guanosine + Orthophosphate <=> Guanine + alpha-D-Ribose 1-phosphate (R02147, EC 2.4.2.1). Catalysed by purine-nucleoside phosphorylase: deoD; purine-nucleoside/S-methyl-5'-thioadenosine phosphorylase / adenosine deaminase: pgeF.
(3) Guanine <=> Xanthine. Reaction R01676.
(4) Xanthine <=> Urate. Reaction R02103 (xdhB), as in step 7 of module M00958.

Thiamine salvage pathway, HMP/HET => TMP (module M00899, partly present)
(1) 5-(2-Hydroxyethyl)-4-methylthiazole <=> 4-Methyl-5-(2-phosphooxyethyl)thiazole. Reaction R04448.
(2) New starting compound: 4-Amino-5-hydroxymethyl-2-methylpyrimidine <=> 4-Amino-2-methyl-5-(phosphooxymethyl)pyrimidine. ATP + 4-Amino-5-hydroxymethyl-2-methylpyrimidine <=> ADP + 4-Amino-2-methyl-5-(phosphooxymethyl)pyrimidine (R03471, EC 2.7.1.49). Catalysed by hydroxymethylpyrimidine/phosphomethylpyrimidine kinase: thiD, EKK97_23330.
(3) 4-Amino-2-methyl-5-(phosphooxymethyl)pyrimidine <=> 4-Amino-5-hydroxymethyl-2-methylpyrimidine diphosphate. Reaction R04509 (thiD, EKK97_23330), as in step 7 of module M00895.
(4) 4-Amino-5-hydroxymethyl-2-methylpyrimidine diphosphate + 4-Methyl-5-(2-phosphooxyethyl)thiazole <=> Thiamin monophosphate. 4-Amino-5-hydroxymethyl-2-methylpyrimidine diphosphate + 4-Methyl-5-(2-phosphooxyethyl)thiazole <=> Diphosphate + Thiamin monophosphate (R03223, EC 2.5.1.3). Catalysed by thiamine-phosphate pyrophosphorylase: thiE.

Dimethylsulfoniopropionate (DMSP) degradation, demethylation pathway, DMSP => methanethiol (module M00990, partly present)
(1) S,S-Dimethyl-beta-propiothetin <=> 3-(Methylthio)propanoate. Reaction R10333.
(2) 3-(Methylthio)propanoate <=> 3-(Methylthio)propanoyl-CoA. ATP + 3-(Methylthio)propanoate + CoA <=> AMP + Diphosphate + 3-(Methylthio)propanoyl-CoA (R10820, EC 6.2.1.44). Catalysed by 3-(methylthio)propionyl---CoA ligase: EKK97_07195.
(3) 3-(Methylthio)propanoyl-CoA <=> 3-(Methylthio)acryloyl-CoA. 3-(Methylthio)propanoyl-CoA + Acceptor <=> 3-(Methylthio)acryloyl-CoA + Reduced acceptor (R11130, EC 1.3.99.41). Catalysed by 3-(methylsulfanyl)propanoyl-CoA dehydrogenase: EKK97_08515, EKK97_21255.
(4) 3-(Methylthio)acryloyl-CoA <=> Methanethiol + Acetaldehyde. 3-(Methylthio)acryloyl-CoA + 2 H2O <=> Acetaldehyde + Methanethiol + CoA + CO2 (R10936, EC 4.2.1.155). Catalysed by (methylthio)acryloyl-CoA hydratase: EKK97_21245.

UDP-ManNAc3NAcA biosynthesis, UDP-GlcNAc => UDP-ManNAc3NAcA (module M01035, partly present)
(1) UDP-N-acetyl-alpha-D-glucosamine <=> UDP-N-acetyl-2-amino-2-deoxy-D-glucuronate. UDP-N-acetyl-alpha-D-glucosamine + 2 NAD+ + H2O <=> UDP-N-acetyl-2-amino-2-deoxy-D-glucuronate + 2 NADH + 2 H+ (R00421, EC 1.1.1.136). Catalysed by UDP-N-acetyl-D-glucosamine dehydrogenase: EKK97_12335.
(2) UDP-N-acetyl-2-amino-2-deoxy-D-glucuronate <=> UDP-2-acetamido-2-deoxy-alpha-D-ribo-hex-3-uluronate. UDP-N-acetyl-2-amino-2-deoxy-D-glucuronate + NAD+ <=> UDP-2-acetamido-2-deoxy-alpha-D-ribo-hex-3-uluronate + NADH + H+ (R10140, EC 1.1.1.335). Catalysed by UDP-N-acetyl-2-amino-2-deoxyglucuronate dehydrogenase: EKK97_08735, EKK97_12330.
(3) UDP-2-acetamido-2-deoxy-alpha-D-ribo-hex-3-uluronate <=> UDP-2-acetamido-3-amino-2,3-dideoxy-alpha-D-glucuronate. UDP-2-acetamido-2-deoxy-alpha-D-ribo-hex-3-uluronate + L-Glutamate <=> UDP-2-acetamido-3-amino-2,3-dideoxy-alpha-D-glucuronate + 2-Oxoglutarate (R10141, EC 2.6.1.98). Catalysed by UDP-2-acetamido-2-deoxy-ribo-hexuluronate aminotransferase: EKK97_08740, EKK97_12320.
(4) UDP-2-acetamido-3-amino-2,3-dideoxy-alpha-D-glucuronate <=> UDP-2,3-diacetamido-2,3-dideoxy-alpha-D-glucuronate. Reaction R10100.
(5) UDP-2,3-diacetamido-2,3-dideoxy-alpha-D-glucuronate <=> UDP-2,3-diacetamido-2,3-dideoxy-alpha-D-mannuronate. Reaction R09600.

UDP-MurNAc biosynthesis, anhMurNAc => UDP-MurNAc (module M00996, partly present)
(1) 1,6-Anhydro-N-acetyl-beta-muramate <=> N-Acetylmuramic acid 6-phosphate. ATP + 1,6-Anhydro-N-acetyl-beta-muramate + H2O <=> ADP + N-Acetylmuramic acid 6-phosphate (R12755, EC 2.7.1.170). Catalysed by anhydro-N-acetylmuramic acid kinase: EKK97_21920.
(2) N-Acetylmuramic acid 6-phosphate <=> N-Acetylmuramate. Reaction R11785.
(3) N-Acetylmuramate <=> N-Acetylmuramic acid alpha-1-phosphate. N-Acetylmuramate + ATP <=> N-Acetylmuramic acid alpha-1-phosphate + ADP (R11024, EC 2.7.1.221). Catalysed by N-acetylmuramate 1-kinase: EKK97_05680.
(4) N-Acetylmuramic acid alpha-1-phosphate <=> UDP-N-acetylmuramate. N-Acetylmuramic acid alpha-1-phosphate + UTP <=> UDP-N-acetylmuramate + Diphosphate (R11025, EC 2.7.7.99). Catalysed by N-acetyl-alpha-D-muramate 1-phosphate uridylyltransferase: EKK97_05675.

Phosphatidylethanolamine (PE) biosynthesis, PA => PS => PE (module M00093, partly present)
(1) Phosphatidate <=> CDP-diacylglycerol. Reaction R01799.
(2) CDP-diacylglycerol <=> Phosphatidylserine. CDP-diacylglycerol + L-Serine <=> CMP + Phosphatidylserine (R01800, EC 2.7.8.8). Catalysed by CDP-diacylglycerol---serine O-phosphatidyltransferase: pssA (EKK97_20700).
(3) Phosphatidylserine <=> Phosphatidylethanolamine. Phosphatidylserine <=> Phosphatidylethanolamine + CO2 (R02055, EC 4.1.1.65). Catalysed by phosphatidylserine decarboxylase: psd (EKK97_16515).

GDP-DDmanHep biosynthesis, sedoheptulose-7P => GDP-DDmanHep (module M01028, partly present)
(1) Sedoheptulose 7-phosphate <=> D-glycero-alpha-D-manno-Heptose 7-phosphate (R09769, EC 5.3.1.28). Catalysed by D-sedoheptulose 7-phosphate isomerase: EKK97_14850.
(2) D-glycero-alpha-D-manno-Heptose 7-phosphate <=> D-glycero-alpha-D-manno-Heptose 1,7-bisphosphate. Reaction R09770.
(3) D-glycero-alpha-D-manno-Heptose 1,7-bisphosphate <=> D-glycero-alpha-D-manno-Heptose 1-phosphate. D-glycero-alpha-D-manno-Heptose 1,7-bisphosphate + H2O <=> D-glycero-alpha-D-manno-Heptose 1-phosphate + Orthophosphate (R09771, EC 3.1.3.83). Catalysed by D-glycero-D-manno-heptose 1,7-bisphosphate phosphatase: EKK97_00025.
(4) D-glycero-alpha-D-manno-Heptose 1-phosphate <=> GDP-D-glycero-alpha-D-manno-heptose. Reaction R09772.

Further reactions
3-Hydroxypropionyl-CoA <=> Propenoyl-CoA. 3-Hydroxypropionyl-CoA <=> Propenoyl-CoA + H2O (R03045, EC 4.2.1.17). Catalysed by 3-hydroxyacyl-CoA dehydrogenase / enoyl-CoA hydratase / 3-hydroxybutyryl-CoA epimerase / enoyl-CoA isomerase: fadB.
2-Hydroxymuconate <=> gamma-Oxalocrotonate (R03966, EC 5.3.2.6). Catalysed by 4-oxalocrotonate tautomerase: EKK97_04130, EKK97_09980, EKK97_21025.
gamma-Oxalocrotonate <=> 2-Hydroxy-2,4-pentadienoate. gamma-Oxalocrotonate <=> 2-Hydroxy-2,4-pentadienoate + CO2 (R02602, EC 4.1.1.77). Catalysed by 2-oxo-3-hexenedioate decarboxylase: EKK97_09975.
2-Hydroxy-2,4-pentadienoate <=> 4-Hydroxy-2-oxopentanoate. 2-Hydroxy-2,4-pentadienoate + H2O <=> 4-Hydroxy-2-oxopentanoate (R02601, EC 4.2.1.80). Catalysed by 2-keto-4-pentenoate hydratase: EKK97_09970.
4-Hydroxy-2-oxopentanoate <=> Pyruvate + Acetaldehyde. Acetaldehyde + Pyruvate <=> 4-Hydroxy-2-oxopentanoate (R00750, EC 4.1.3.39). Catalysed by 4-hydroxy 2-oxovalerate aldolase: dmpG (EKK97_09990).
2-Hydroxy-5-methyl-cis,cis-muconate <=> 2-Oxo-5-methyl-cis-muconate (R05389, EC 5.3.2.6). Catalysed by 4-oxalocrotonate tautomerase: EKK97_04130, EKK97_09980, EKK97_21025.
2-Oxo-5-methyl-cis-muconate <=> 2-Hydroxy-cis-hex-2,4-dienoate. 2-Oxo-5-methyl-cis-muconate <=> 2-Hydroxy-cis-hex-2,4-dienoate + CO2 (R05374, EC 4.1.1.77). Catalysed by 2-oxo-3-hexenedioate decarboxylase: EKK97_09975.
3-Oxo-OPC8-CoA <=> OPC6-CoA. OPC6-CoA + Acetyl-CoA <=> CoA + 3-Oxo-OPC8-CoA (R07891, EC 2.3.1.16). Catalysed by acetyl-CoA acyltransferase: EKK97_08290, fadA, EKK97_21270.
3-Oxo-OPC6-CoA <=> OPC4-CoA. OPC4-CoA + Acetyl-CoA <=> CoA + 3-Oxo-OPC6-CoA (R07895, EC 2.3.1.16). Catalysed by acetyl-CoA acyltransferase: EKK97_08290, fadA, EKK97_21270.
3-Oxo-OPC4-CoA <=> (+)-7-Isojasmonic acid CoA. (+)-7-Isojasmonic acid CoA + Acetyl-CoA <=> CoA + 3-Oxo-OPC4-CoA (R07899, EC 2.3.1.16). Catalysed by acetyl-CoA acyltransferase: EKK97_08290, fadA, EKK97_21270.
Acetoacetyl-CoA <=> (R)-3-Hydroxybutanoyl-CoA. (R)-3-Hydroxybutanoyl-CoA + NADP+ <=> Acetoacetyl-CoA + NADPH + H+ (R01977, EC 1.1.1.36). Catalysed by acetoacetyl-CoA reductase: phbB (EKK97_02670).
2-Oxoglutarate <=> L-Glutamate. L-Glutamate + NADP+ + H2O <=> 2-Oxoglutarate + Ammonia + NADPH + H+ (R00248, EC 1.4.1.13, 1.4.1.4). Catalysed by glutamate dehydrogenase (NADP+): EKK97_15940, EKK97_20075; glutamate synthase (NADPH) small chain: EKK97_03265.
5'-Methylthioadenosine <=> 5-Methylthio-D-ribose. 5'-Methylthioadenosine + H2O <=> Adenine + 5-Methylthio-D-ribose (R01401, EC 3.2.2.9). Catalysed by adenosylhomocysteine nucleosidase: mtnN.
5'-Methylthioadenosine <=> S-Methyl-5-thio-D-ribose 1-phosphate. 5'-Methylthioadenosine + Orthophosphate <=> Adenine + S-Methyl-5-thio-D-ribose 1-phosphate (R01402, EC 2.4.2.28). Catalysed by purine-nucleoside/S-methyl-5'-thioadenosine phosphorylase / adenosine deaminase: pgeF.
trans-Anhydromevalonate 5-phosphate <=> Isopentenyl phosphate. trans-Anhydromevalonate 5-phosphate <=> Isopentenyl phosphate + CO2 (R12895, EC 4.1.1.126). Catalysed by flavin prenyltransferase: EKK97_14625.
5-Oxopentanoate <=> Glutarate. 5-Oxopentanoate + NAD+ + H2O <=> Glutarate + NADH + H+ (R02401, EC 1.2.1.20). Catalysed by succinate-semialdehyde dehydrogenase / glutarate-semialdehyde dehydrogenase: EKK97_07795, EKK97_14685, EKK97_16785.
(S)-2-Hydroxyglutarate <=> 2-Oxoglutarate. (S)-2-Hydroxyglutarate + Quinone <=> 2-Oxoglutarate + Hydroquinone (R12217, EC 1.1.5.13). Catalysed by (S)-2-hydroxyglutarate dehydrogenase: EKK97_22895.
Glutaryl-CoA <=> Crotonoyl-CoA. Glutaryl-CoA + Electron-transferring flavoprotein <=> Crotonoyl-CoA + Reduced electron-transferring flavoprotein + CO2 (R02488, EC 1.3.8.6). Catalysed by glutaryl-CoA dehydrogenase: EKK97_10725.
L-Lysine <=> D-Lysine (R00460, EC 5.1.1.10). Catalysed by amino-acid racemase: EKK97_04350.
L-Pipecolate <=> (S)-2,3,4,5-Tetrahydropyridine-2-carboxylate. (S)-2,3,4,5-Tetrahydropyridine-2-carboxylate <=> L-Pipecolate (R08414). Catalysed by L-pipecolate oxidase: EKK97_10680.
L-2-Aminoadipate <=> 2-Oxoadipate. L-2-Aminoadipate + 2-Oxoglutarate <=> 2-Oxoadipate + L-Glutamate (R01939, EC 2.6.1.39). Catalysed by 2-aminoadipate transaminase: EKK97_10645.
2-Oxoadipate <=> (R)-2-Hydroxyglutarate. 2-Oxoadipate + Oxygen <=> (R)-2-Hydroxyglutarate + CO2 (R13011, EC 1.13.11.93). Catalysed by 2-oxoadipate dioxygenase/decarboxylase: EKK97_10650.
D-Glycerate <=> 2-Phospho-D-glycerate. D-Glycerate + ATP <=> 2-Phospho-D-glycerate + ADP (R08572, EC 2.7.1.165). Catalysed by glycerate 2-kinase: EKK97_18280.
1,4-Dihydroxy-2-naphthoate + all-trans-Polyprenyl diphosphate <=> Demethylmenaquinol. all-trans-Polyprenyl diphosphate + 1,4-Dihydroxy-2-naphthoate <=> Demethylmenaquinol + Diphosphate + CO2 (R10757, EC 2.5.1.74). Catalysed by 1,4-dihydroxy-2-naphthoate polyprenyltransferase: EKK97_06310.
Demethylmenaquinol <=> Menaquinol. Demethylmenaquinol + S-Adenosyl-L-methionine <=> Menaquinol + S-Adenosyl-L-homocysteine (R09736, EC 2.1.1.163). Catalysed by demethylmenaquinone methyltransferase / 2-methoxy-6-polyprenyl-1,4-benzoquinol methylase: ubiE.
UDP-glucose <=> UDP-glucuronate. UDP-glucose + H2O + 2 NAD+ <=> UDP-glucuronate + 2 NADH + 2 H+ (R00286, EC 1.1.1.22). Catalysed by UDPglucose 6-dehydrogenase: EKK97_12855, EKK97_16395.
D-Xylulose <=> D-Xylulose 5-phosphate. ATP + D-Xylulose <=> ADP + D-Xylulose 5-phosphate (R01639, EC 2.7.1.17). Catalysed by xylulokinase: xylB (EKK97_07490).
trans-3-Hydroxycinnamate <=> trans-2,3-Dihydroxycinnamate. trans-3-Hydroxycinnamate + Oxygen + NADH + H+ <=> trans-2,3-Dihydroxycinnamate + H2O + NAD+ (R06787, EC 1.14.13.127). Catalysed by 3-(3-hydroxy-phenyl)propionate hydroxylase: EKK97_00550.
4-Methylbenzyl alcohol <=> p-Tolualdehyde. 4-Methylbenzyl alcohol + NAD+ <=> p-Tolualdehyde + NADH + H+ (R05282, EC 1.1.1.90). Catalysed by aryl-alcohol dehydrogenase: EKK97_21205.
2-Methylbenzyl alcohol <=> 2-Methylbenzaldehyde. 2-Methylbenzyl alcohol + NAD+ <=> 2-Methylbenzaldehyde + NADH + H+ (R05348, EC 1.1.1.90). Catalysed by aryl-alcohol dehydrogenase: EKK97_21205.
3-Methylbenzyl alcohol <=> 3-Methylbenzaldehyde. 3-Methylbenzyl alcohol + NAD+ <=> 3-Methylbenzaldehyde + NADH + H+ (R05347, EC 1.1.1.90). Catalysed by aryl-alcohol dehydrogenase: EKK97_21205.
Phenylacetic acid <=> Phenylacetyl-CoA. ATP + Phenylacetic acid + CoA <=> AMP + Diphosphate + Phenylacetyl-CoA (R02539, EC 6.2.1.30). Catalysed by phenylacetate-CoA ligase: paaF (EKK97_00445).
Phenylacetyl-CoA <=> 2-(1,2-Epoxy-1,2-dihydrophenyl)acetyl-CoA. Phenylacetyl-CoA + Oxygen + NADPH + H+ <=> 2-(1,2-Epoxy-1,2-dihydrophenyl)acetyl-CoA + H2O + NADP+ (R09838, EC 1.14.13.149). Catalysed by ring-1,2-phenylacetyl-CoA epoxidase subunit PaaA: EKK97_00440; ring-1,2-phenylacetyl-CoA epoxidase subunit PaaC: paaI (EKK97_00430); ring-1,2-phenylacetyl-CoA epoxidase subunit PaaD: paaJ (EKK97_00425); ring-1,2-phenylacetyl-CoA epoxidase subunit PaaE: paaK (EKK97_00420).
5-Carboxy-2-pentenoyl-CoA <=> (3S)-3-Hydroxyadipyl-CoA. 5-Carboxy-2-pentenoyl-CoA + H2O <=> (3S)-3-Hydroxyadipyl-CoA (R06942, EC 4.2.1.17). Catalysed by 3-hydroxyacyl-CoA dehydrogenase / enoyl-CoA hydratase / 3-hydroxybutyryl-CoA epimerase / enoyl-CoA isomerase: fadB.
(3S)-3-Hydroxyadipyl-CoA <=> 3-Oxoadipyl-CoA. (3S)-3-Hydroxyadipyl-CoA + NAD+ <=> 3-Oxoadipyl-CoA + NADH + H+ (R06941, EC 1.1.1.157, 1.1.1.35). Catalysed by 3-hydroxybutyryl-CoA dehydrogenase: paaC (EKK97_00460), EKK97_07200, EKK97_11585; 3-hydroxyacyl-CoA dehydrogenase / enoyl-CoA hydratase / 3-hydroxybutyryl-CoA epimerase / enoyl-CoA isomerase: fadB.
3-Oxoadipyl-CoA <=> Succinyl-CoA. Succinyl-CoA + Acetyl-CoA <=> CoA + 3-Oxoadipyl-CoA (R00829, EC 2.3.1.16). Catalysed by acetyl-CoA acyltransferase: EKK97_08290, fadA, EKK97_21270.
Coproporphyrin III <=> Fe-coproporphyrin III. Fe-coproporphyrin III + 2 H+ <=> Coproporphyrin III + Fe2+ (R11329, EC 4.99.1.9). Catalysed by protoporphyrin/coproporphyrin ferrochelatase: EKK97_05545.
Oxaloacetate <=> Phosphoenolpyruvate. ATP + Oxaloacetate <=> ADP + Phosphoenolpyruvate + CO2 (R00341, EC 4.1.1.49). Catalysed by phosphoenolpyruvate carboxykinase (ATP): EKK97_17120.
D-Mannose 6-phosphate <=> D-Mannose 1-phosphate (R01818, EC 5.4.2.8). Catalysed by phosphomannomutase / phosphoglucomutase: EKK97_02870.
Oxaloacetate <=> L-Aspartate. L-Aspartate + 2-Oxoglutarate <=> Oxaloacetate + L-Glutamate (R00355, EC 2.6.1.1). Catalysed by aspartate aminotransferase: EKK97_14185.
N-Acetyl-L-citrulline <=> L-Citrulline. N-Acetyl-L-citrulline + H2O <=> Acetate + L-Citrulline (R09107, EC 3.5.1.16). Catalysed by acetylornithine deacetylase: argE, EKK97_08295.
Indoleglycerol phosphate <=> Indole. Indoleglycerol phosphate <=> Indole + D-Glyceraldehyde 3-phosphate (R02340, EC 4.2.1.20). Catalysed by tryptophan synthase alpha chain: EKK97_04750, EKK97_14265; tryptophan synthase beta chain: trpB.
D-4'-Phosphopantothenate <=> (R)-4'-Phosphopantothenoyl-L-cysteine. CTP + D-4'-Phosphopantothenate + L-Cysteine <=> CMP + Diphosphate + (R)-4'-Phosphopantothenoyl-L-cysteine (R04231, EC 6.3.2.5). Catalysed by phosphopantothenoylcysteine decarboxylase / phosphopantothenate---cysteine ligase: coaBC (EKK97_02880).
(R)-4'-Phosphopantothenoyl-L-cysteine <=> Pantetheine 4'-phosphate. (R)-4'-Phosphopantothenoyl-L-cysteine <=> Pantetheine 4'-phosphate + CO2 (R03269, EC 4.1.1.36). Catalysed by phosphopantothenoylcysteine decarboxylase / phosphopantothenate---cysteine ligase: coaBC.
Pantetheine 4'-phosphate <=> Dephospho-CoA. ATP + Pantetheine 4'-phosphate <=> Diphosphate + Dephospho-CoA (R03035, EC 2.7.7.3). Catalysed by pantetheine-phosphate adenylyltransferase: EKK97_21600.
Acetate <=> Acetyl-CoA. ATP + Acetate + CoA <=> AMP + Diphosphate + Acetyl-CoA (R00235, EC 6.2.1.1). Catalysed by acetyl-CoA synthetase: acs (EKK97_05250).
5,10-Methylenetetrahydrofolate <=> 5-Methyltetrahydrofolate. 5-Methyltetrahydrofolate + NAD+ <=> 5,10-Methylenetetrahydrofolate + NADH + H+ (R07168, EC 1.5.1.54). Catalysed by methylenetetrahydrofolate reductase (NADH): EKK97_01145, metF (EKK97_02425).
Thiamin monophosphate <=> Thiamine. Thiamin monophosphate + H2O <=> Thiamine + Orthophosphate (R02135, EC 3.1.3.100). Catalysed by ribosome biogenesis GTPase / thiamine phosphate phosphatase: rsgA (EKK97_16505).
UDP-N-acetyl-alpha-D-glucosamine <=> UDP-2-acetamido-4-dehydro-2,6-dideoxyglucose. UDP-N-acetyl-alpha-D-glucosamine <=> UDP-2-acetamido-4-dehydro-2,6-dideoxyglucose + H2O (R10266, EC 4.2.1.135). Catalysed by UDP-N-acetylglucosamine 4,6-dehydratase: EKK97_00975.
2-trans,6-trans-Farnesal <=> Farnesoic acid. 2-trans,6-trans-Farnesal + NAD+ + H2O <=> Farnesoic acid + NADH + H+ (R08146, EC 1.2.1.3). Catalysed by aldehyde dehydrogenase (NAD+): EKK97_16615, EKK97_18660, EKK97_23045.
Carbamoyl phosphate <=> N-Carbamoyl-L-aspartate. Carbamoyl phosphate + L-Aspartate <=> Orthophosphate + N-Carbamoyl-L-aspartate (R01397, EC 2.1.3.2). Catalysed by aspartate carbamoyltransferase catalytic subunit: EKK97_00295.
(S)-Dihydroorotate <=> Orotate. (S)-Dihydroorotate + Quinone <=> Orotate + Hydroquinone (R01868, EC 1.3.5.2). Catalysed by dihydroorotate dehydrogenase: EKK97_04790, EKK97_07980.
Orotate + 5-Phospho-alpha-D-ribose 1-diphosphate <=> Orotidine 5'-phosphate. Orotidine 5'-phosphate + Diphosphate <=> Orotate + 5-Phospho-alpha-D-ribose 1-diphosphate (R01870, EC 2.4.2.10). Catalysed by orotate phosphoribosyltransferase: EKK97_22920.
5-Hydroxyisourate <=> 5-Hydroxy-2-oxo-4-ureido-2,5-dihydro-1H-imidazole-5-carboxylate. 5-Hydroxyisourate + H2O <=> 5-Hydroxy-2-oxo-4-ureido-2,5-dihydro-1H-imidazole-5-carboxylate (R06601, EC 3.5.2.17). Catalysed by 5-hydroxyisourate hydrolase: uraH (EKK97_18390).
(S)-Allantoin <=> Allantoate. (S)-Allantoin + H2O <=> Allantoate (R02425, EC 3.5.2.5). Catalysed by allantoinase: puuE (EKK97_18340).
L-Threonine <=> 2-Oxobutanoate. L-Threonine <=> 2-Oxobutanoate + Ammonia (R00996, EC 4.3.1.19). Catalysed by threonine dehydratase: ilvA, eutB.
(2R)-3-Sulfolactate <=> 3-Sulfopyruvate. (2R)-3-Sulfolactate + NAD+ <=> 3-Sulfopyruvate + NADH + H+ (R07136, EC 1.1.1.37). Catalysed by malate dehydrogenase: EKK97_16985.
L-Arginine <=> L-Ornithine + Urea. L-Arginine + H2O <=> L-Ornithine + Urea (R00551, EC 3.5.3.1). Catalysed by arginase: EKK97_03685.
3-Oxopropanoate <=> Acetyl-CoA. 3-Oxopropanoate + CoA + NAD+ <=> Acetyl-CoA + CO2 + NADH + H+ (R00705, EC 1.2.1.18, 1.2.1.27). Catalysed by malonate-semialdehyde dehydrogenase (acetylating) / methylmalonate-semialdehyde dehydrogenase: EKK97_06285, EKK97_10655, EKK97_18950.
3-Oxopropanoate <=> Acetyl-CoA. 3-Oxopropanoate + CoA + NADP+ <=> Acetyl-CoA + CO2 + NADPH + H+ (R00706, EC 1.2.1.18). Catalysed by malonate-semialdehyde dehydrogenase (acetylating) / methylmalonate-semialdehyde dehydrogenase: EKK97_06285, EKK97_10655, EKK97_18950.
Acetoacetate <=> (R)-3-Hydroxybutanoate. (R)-3-Hydroxybutanoate + NAD+ <=> Acetoacetate + NADH + H+ (R01361, EC 1.1.1.30). Catalysed by 3-hydroxybutyrate dehydrogenase: EKK97_12190, EKK97_20160.
4'-Dephosphorylated 1-PEtN-KDO-lipid A <=> H. pylori KDO-lipid A. 4'-Dephosphorylated 1-PEtN-KDO-lipid A + H2O <=> H. pylori KDO-lipid A + (R)-3-(Tetradecanoyloxy)hexadecanoic acid (R12204, EC 3.1.1.-). Catalysed by lipid A 3-O-deacylase: EKK97_07530.
3-Aminopropanal <=> beta-Alanine. 3-Aminopropanal + NAD+ + H2O <=> beta-Alanine + NADH + H+ (R00904, EC 1.2.1.3). Catalysed by aldehyde dehydrogenase (NAD+): EKK97_16615, EKK97_18660, EKK97_23045.
8-Amino-7-(carboxyamino)nonanoate <=> Dethiobiotin. 8-Amino-7-(carboxyamino)nonanoate + ATP <=> Dethiobiotin + ADP + Orthophosphate (R12934, EC 6.3.3.3). Catalysed by dethiobiotin synthetase: bioD.
D-Glucose 1-phosphate <=> CDP-glucose. CTP + D-Glucose 1-phosphate <=> Diphosphate + CDP-glucose (R00956, EC 2.7.7.33). Catalysed by glucose-1-phosphate cytidylyltransferase: rfbF (EKK97_17320).
CDP-4-dehydro-6-deoxy-D-glucose <=> CDP-4-dehydro-3,6-dideoxy-D-glucose. CDP-4-dehydro-3,6-dideoxy-D-glucose + NAD+ + H2O <=> CDP-4-dehydro-6-deoxy-D-glucose + NADH + H+ (R03391, EC 1.17.1.1). Catalysed by CDP-4-dehydro-6-deoxyglucose reductase, E3: EKK97_03105, EKK97_03420, EKK97_16680.
CDP-4-dehydro-6-deoxy-D-glucose <=> CDP-4-dehydro-3,6-dideoxy-D-glucose. CDP-4-dehydro-3,6-dideoxy-D-glucose + NADP+ + H2O <=> CDP-4-dehydro-6-deoxy-D-glucose + NADPH + H+ (R03392, EC 1.17.1.1). Catalysed by CDP-4-dehydro-6-deoxyglucose reductase, E3: EKK97_03105, EKK97_03420, EKK97_16680.
L-Histidine <=> Hercynine. L-Histidine + 3 S-Adenosyl-L-methionine + H+ <=> Hercynine + 3 S-Adenosyl-L-homocysteine (R01169, EC 2.1.1.44). Catalysed by L-histidine Nalpha-methyltransferase: egtD (EKK97_08195).
S-Adenosyl-L-homocysteine <=> L-Homocysteine. S-Adenosyl-L-homocysteine + H2O <=> Adenosine + L-Homocysteine (R00192, EC 3.13.2.1). Catalysed by adenosylhomocysteinase: EKK97_02390.
1D-myo-Inositol 3-phosphate <=> myo-Inositol. 1D-myo-Inositol 3-phosphate + H2O <=> myo-Inositol + Orthophosphate (R01187, EC 3.1.3.25). Catalysed by myo-inositol-1(or 4)-monophosphatase: EKK97_19810.
L-Arginine <=> Agmatine. L-Arginine <=> Agmatine + CO2 (R00566, EC 4.1.1.19). Catalysed by arginine decarboxylase: speA (EKK97_21760).
N4-Acetylaminobutanal <=> 4-Acetamidobutanoate. N4-Acetylaminobutanal + NAD+ + H2O <=> 4-Acetamidobutanoate + NADH + H+ (R05050, EC 1.2.1.3). Catalysed by aldehyde dehydrogenase (NAD+): EKK97_16615, EKK97_18660, EKK97_23045.
gamma-Glutamyl-gamma-aminobutyraldehyde <=> 4-(L-gamma-Glutamylamino)butanoate. gamma-Glutamyl-gamma-aminobutyraldehyde + NAD+ + H2O <=> 4-(L-gamma-Glutamylamino)butanoate + NADH + H+ (R07417, EC 1.2.1.99). Catalysed by 4-(gamma-glutamylamino)butanal dehydrogenase: EKK97_01685.
gamma-Glutamyl-gamma-aminobutyraldehyde <=> 4-(L-gamma-Glutamylamino)butanoate. gamma-Glutamyl-gamma-aminobutyraldehyde + NADP+ + H2O <=> 4-(L-gamma-Glutamylamino)butanoate + NADPH + H+ (R07418, EC 1.2.1.99). Catalysed by 4-(gamma-glutamylamino)butanal dehydrogenase: EKK97_01685.
(S)-Malate <=> Pyruvate + CO2. (S)-Malate + NADP+ <=> Pyruvate + CO2 + NADPH + H+ (R00216, EC 1.1.1.40). Catalysed by malate dehydrogenase (oxaloacetate-decarboxylating)(NADP+): EKK97_03210.
1-Acyl-sn-glycerol 3-phosphate <=> Phosphatidate. Phosphatidate + CoA <=> 1-Acyl-sn-glycerol 3-phosphate + Acyl-CoA (R02241, EC 2.3.1.51). Catalysed by 1-acyl-sn-glycerol-3-phosphate acyltransferase: EKK97_20420.
dTDP-4-oxo-6-deoxy-D-glucose <=> dTDP-4-dehydro-beta-L-rhamnose (R06514, EC 5.1.3.13). Catalysed by dTDP-4-dehydrorhamnose 3,5-epimerase: rfbC (EKK97_17310).
dTDP-4-dehydro-beta-L-rhamnose <=> dTDP-L-rhamnose. dTDP-L-rhamnose + NADP+ <=> dTDP-4-dehydro-beta-L-rhamnose + NADPH + H+ (R02777, EC 1.1.1.133). Catalysed by dTDP-4-dehydrorhamnose reductase: EKK97_20425.
2,5-Dioxopentanoate <=> 2-Oxoglutarate. 2,5-Dioxopentanoate + NADP+ + H2O <=> 2-Oxoglutarate + NADPH + H+ (R00264, EC 1.2.1.26, 1.2.1.3). Catalysed by aldehyde dehydrogenase (NAD+): EKK97_16615, EKK97_18660, EKK97_23045; 2,5-dioxopentanoate dehydrogenase: EKK97_06865.
(S)-1-Pyrroline-5-carboxylate <=> L-Proline. L-Proline + NAD+ <=> (S)-1-Pyrroline-5-carboxylate + NADH + H+ (R01248, EC 1.5.1.2). Catalysed by pyrroline-5-carboxylate reductase: EKK97_21935.
Prephenate <=> 3-(4-Hydroxyphenyl)pyruvate. Prephenate + NAD+ <=> 3-(4-Hydroxyphenyl)pyruvate + CO2 + NADH + H+ (R01728, EC 1.3.1.12). Catalysed by cyclohexadieny/prephenate dehydrogenase / 3-phosphoshikimate 1-carboxyvinyltransferase: EKK97_13000.
L-Arogenate <=> L-Tyrosine. L-Arogenate + NAD+ <=> L-Tyrosine + CO2 + NADH + H+ (R00732, EC 1.3.1.43). Catalysed by cyclohexadieny/prephenate dehydrogenase / 3-phosphoshikimate 1-carboxyvinyltransferase: EKK97_13000.
alpha-D-Glucose 6-phosphate <=> D-Glucose 1-phosphate. D-Glucose 1-phosphate <=> alpha-D-Glucose 6-phosphate (R00959, EC 5.4.2.2). Catalysed by phosphomannomutase / phosphoglucomutase: EKK97_02870.
Benzyl alcohol <=> Benzaldehyde. Benzyl alcohol + NAD+ <=> Benzaldehyde + NADH + H+ (R01763, EC 1.1.1.90). Catalysed by aryl-alcohol dehydrogenase: EKK97_21205.
Siroheme <=> 12,18-Didecarboxysiroheme. Siroheme <=> 12,18-Didecarboxysiroheme + 2 CO2 (R12000, EC 4.1.1.111). Catalysed by siroheme decarboxylase: EKK97_01245.
L-Ornithine <=> D-Ornithine (R00672, EC 5.1.1.10). Catalysed by amino-acid racemase: EKK97_04350.
L-Arogenate <=> L-Phenylalanine. L-Arogenate <=> L-Phenylalanine + H2O + CO2 (R00691, EC 4.2.1.51). Catalysed by chorismate mutase / prephenate dehydratase: pheA.
Betaine aldehyde <=> Betaine. Betaine aldehyde + NAD+ + H2O <=> Betaine + NADH + 2 H+ (R02565, EC 1.2.1.8). Catalysed by betaine-aldehyde dehydrogenase: EKK97_11245, EKK97_15310.
Betaine aldehyde <=> Betaine. Betaine aldehyde + NADP+ + H2O <=> Betaine + NADPH + 2 H+ (R02566, EC 1.2.1.8). Catalysed by betaine-aldehyde dehydrogenase: EKK97_11245, EKK97_15310.
Nitrite <=> Ammonia. Ammonia + 3 NADP+ + 2 H2O <=> Nitrite + 3 NADPH + 3 H+ (R00789, EC 1.7.1.4). Catalysed by nitrite reductase [NAD(P)H] large subunit: EKK97_06570.
Methanol <=> Formaldehyde. Methanol + 2 Ferricytochrome cL <=> Formaldehyde + 2 Ferrocytochrome cL + 2 H+ (R01146, EC 1.1.2.10). Catalysed by lanthanide-dependent methanol dehydrogenase: EKK97_20930.
